De Novo Triacylglycerol Biosynthesis TG(20:3(5Z,8Z,11Z)/22:6(4Z,7Z,10Z,13Z,16Z,19Z)/20:4(8Z,11Z,14Z,17Z)) (PW173889)

Organism: Rattus norvegicus
Category: Metabolic
Propagated by homology from PW024270

Description:
A triglyceride (TG, triacylglycerol, TAG, or triacylglyceride) is an ester derived from glycerol and three fatty acids. Triglycerides are the main constituents of body fat in humans and other animals, as well as vegetable fat. They are also present in the blood to enable the bidirectional transference of adipose fat and blood glucose from the liver, and are a major component of human skin oils. (Wikipedia) De novo biosynthesis of triglycerides is also known as the phosphatidic acid pathway, and it is mainly associated with the liver and adipose tissue. All membrane-localized enzymes are coloured dark green in the image. First, dihydroxyacetone phosphate (or glycerone phosphate) from glycolysis is used by the cytosolic enzyme glycerol-3-phosphate dehydrogenase [NAD(+)] to synthesize sn-glycerol 3-phosphate. Second, the mitochondrial outer membrane enzyme glycerol-3-phosphate acyltransferase esterifies an acyl-group to the sn-1 position of sn-glycerol 3-phosphate to form 1-acyl-sn-glycerol 3-phosphate (lysophosphatidic acid or LPA). The next three steps are localized to the endoplasmic reticulum membrane. The enzyme 1-acyl-sn-glycerol-3-phosphate acyltransferase converts LPA into phosphatidic acid (1,2-diacyl-sn-glycerol 3-phosphate) by esterifying an acyl-group to the sn-2 position of the glycerol backbone. Next, magnesium-dependent phosphatidate phosphatase catalyzes the conversion of phosphatidic acid into diacylglycerol. Last, the enzyme diacylglycerol O-acyltransferase synthesizes triacylglycerol from diacylglycerol and a fatty acyl-CoA.

Reactions among these elements:
1. Dihydroxyacetone phosphate + NADH => Glycerol 3-phosphate + NAD; enzyme: Glycerol-3-phosphate dehydrogenase [NAD(+)], cytoplasmic
2. Meadoyl-CoA + Glycerol 3-phosphate => Coenzyme A + LysoPA(20:3(5Z,8Z,11Z)/0:0); enzyme: Glycerol-3-phosphate acyltransferase (Gpat2)
3. LysoPA(20:3(5Z,8Z,11Z)/0:0) + Docosahexaenoyl-CoA => Coenzyme A + PA(20:3(5Z,8Z,11Z)/22:6(4Z,7Z,10Z,13Z,16Z,19Z)); enzyme: 1-Acyl-sn-glycerol-3-phosphate acyltransferase
4. PA(20:3(5Z,8Z,11Z)/22:6(4Z,7Z,10Z,13Z,16Z,19Z)) + Water => DG(20:3(5Z,8Z,11Z)/22:6(4Z,7Z,10Z,13Z,16Z,19Z)/0:0) + Phosphate; enzyme: Phosphatidate phosphatase
5. DG(20:3(5Z,8Z,11Z)/22:6(4Z,7Z,10Z,13Z,16Z,19Z)/0:0) + Eicosatetraenoyl-CoA => TG(20:3(5Z,8Z,11Z)/22:6(4Z,7Z,10Z,13Z,16Z,19Z)/20:4(8Z,11Z,14Z,17Z)) + Coenzyme A; enzyme: Diacylglycerol O-acyltransferase

Proteins:
Glycerol-3-phosphate dehydrogenase [NAD(+)], cytoplasmic (Gpd1, Q5I0F4)

Metabolites:
Coenzyme A; DG(20:3(5Z,8Z,11Z)/22:6(4Z,7Z,10Z,13Z,16Z,19Z)/0:0); Dihydroxyacetone phosphate; Docosahexaenoyl-CoA; Eicosatetraenoyl-CoA; Glycerol 3-phosphate; Hydrogen Ion; LysoPA(20:3(5Z,8Z,11Z)/0:0); Meadoyl-CoA; NAD; NADH; PA(20:3(5Z,8Z,11Z)/22:6(4Z,7Z,10Z,13Z,16Z,19Z)); Phosphate; TG(20:3(5Z,8Z,11Z)/22:6(4Z,7Z,10Z,13Z,16Z,19Z)/20:4(8Z,11Z,14Z,17Z)); Water